Biosynthesis of type II polyketide products in Streptomyces coelicolor (strain ATCC BAA-471 / A3(2) / M145)
Subsystem of Path2Models BMID000000140248, a genome-scale metabolic model of Streptomyces coelicolor (strain ATCC BAA-471 / A3(2) / M145). It holds 10 reactions and 13 genes.
The model assigns no subsystems; reactions are grouped by the KEGG pathway of their KEGG reaction, so a group may be only a fragment of its pathway. Arrows are two-way because the pipeline did not curate directions.

1. 4-keto-anhydrotetracycline:FADH2 oxidoreductase (7-halogenating), EC 1.14.14.-
   2 H2O + FAD + 4-Dedimethylamine-4-oxo-anhydro-7-Cl-tetracycline <=> H(+) + FADH2 + dioxygen + Cl(-) + 4-Dedimethylamino-4-oxo-anhydrotetracycline  (intracellular)
   Genes: SCO1275

2. R09314, EC 1.14.14.-
   H2O + flavin mononucleotide + Dihydrokalafungin <=> FMNH2 + dioxygen + 5-Deoxodihydrokalafungin  (intracellular)
   Genes: SCO5080 or SCO5081

3. R06695
   (S)-DNPA <=> 5-Deoxodihydrokalafungin  (intracellular)
   Genes: SCO5023 or SCO5075

4. R06696
   H2O + Dihydrokalafungin <=> dioxygen + 5-Deoxodihydrokalafungin  (intracellular)
   Genes: SCO5081 or SCO5080 or MetaCyc_SCO5081_MONOMER

5. dihydrokalafungin-dihydroquinone,FMNH2:oxygen oxidoreductase (hydroxylating), EC 1.14.14.-
   DHK-OH + H2O + flavin mononucleotide <=> Dihydrokalafungin dihydroquinone form + FMNH2 + dioxygen  (intracellular)
   Genes: SCO5080

6. FMNH2:NAD+ oxidoreductase, EC 1.5.1.-, 1.5.1.29, 1.5.1.39, 1.5.1.41, 1.5.1.42
   2 H(+) + NADH(2-) + flavin mononucleotide <=> FMNH2 + NAD(+)  (intracellular)
   Genes: SCO5092 or SCO3295

7. R09308, EC 4.2.1.-
   H2O + (S)-DNPA <=> 2-((1R,3S),-1',9'-dihydroxy-1'-methyl-10'-oxo-3',4',5',10'-tetrahydro-1H-benzo[g]isochromen-3'-yl)acetate  (intracellular)
   Genes: SCO5074 or SCO5071 or SCO5072

8. R09307
   (S)-4-(3'-acetyl-5'-hydroxy-4'-oxo-1',4'-dihydronapthalen-2'-yl)-3-hydroxybutanoate <=> 2-((1R,3S),-1',9'-dihydroxy-1'-methyl-10'-oxo-3',4',5',10'-tetrahydro-1H-benzo[g]isochromen-3'-yl)acetate  (intracellular)
   Genes: SCO5072 or MetaCyc_SCO5074_MONOMER

9. R09306, EC 1.1.1.-
   H(+) + NADPH + Octaketide bicyclic intermediate <=> NADP(+) + (S)-4-(3'-acetyl-5'-hydroxy-4'-oxo-1',4'-dihydronapthalen-2'-yl)-3-hydroxybutanoate  (intracellular)
   Genes: SCO5072

10. R09305, EC 4.-.-.-
   H2O + Octaketide bicyclic intermediate <=> 7,9,12-Octaketide intermediate 3  (intracellular)
   Genes: SCO5091

Genes: SCO1275, SCO5023, SCO5075, SCO5074, SCO5071, SCO5072, SCO5091, SCO5080, SCO5081, MetaCyc_SCO5081_MONOMER, SCO5092, SCO3295, MetaCyc_SCO5074_MONOMER